One subsystem of 28118.6 (emmamglass/PATHGENN), a genome-scale metabolic model of Odoribacter splanchnicus: 12 reactions and 12 genes.
The model file names no subsystems; reactions are grouped by the subsystem or pathway that their identifiers have in BiGG, VMH, KEGG or MetaCyc, so a group may be only a fragment of its pathway.
The model names genes by KEGG entries, such as ddf:DEFDS_1228. These are probably homologs, not this organism's own genes.

reaction | equation | compartment | EC | gene rule | PMID
Propionyl-Coa Carboxylase | Propionyl-CoA + ATP + H2CO3 -> D-methylmalonyl-CoA + ADP + Phosphate + H+ | cytosol | 6.4.1.3 | ddf:DEFDS_1228 or bacq:DOE78_16710 | -
Methylmalonyl-Coa Epimerase | L-methylmalonyl-CoA <-> D-methylmalonyl-CoA | cytosol | 5.1.99.1 | osp:Odosp_1048 | -
Valine Transaminase | L-Valine + 2-Oxoglutarate <-> L-Glutamate + 3-Methyl-2-oxobutanoate | cytosol | 2.6.1.42, 2.6.1.6 | osp:Odosp_2247 or osp:Odosp_0693 | -
Isoleucine Transaminase | L-Isoleucine + 2-Oxoglutarate <-> L-Glutamate + 3MOP | cytosol | 2.6.1.42 | osp:Odosp_2247 or osp:Odosp_0693 | -
BRANCHED-CHAINAMINOTRANSFERLEU-RXN | L-Leucine + 2-Oxoglutarate <-> L-Glutamate + 4MOP | cytosol | 2.6.1.42, 2.6.1.6, 2.6.1.67 | osp:Odosp_2247 or osp:Odosp_0693 | -
3-methyl-2-oxobutanoate dehydrogenase, 4-Methyl-2-oxopentanoate transforming | TPP + 4MOP + H+ <-> CO2 + 3-Methyl-1-hydroxybutyl-TPP | cytosol | 1.2.4.4 | app:CAP2UW1_1243 or stq:Spith_2022 or sta:STHERM_c19760 | -
3-methyl-2-oxobutanoate dehydrogenase, 3-Methyl-2-oxopentanoate transforming | TPP + H+ + 3MOP <-> 2-Methyl-1-hydroxybutyl-TPP + CO2 | cytosol | 1.2.4.4 | app:CAP2UW1_1243 or stq:Spith_2022 or sta:STHERM_c19760 | -
3-methyl-2-oxobutanoate dehydrogenase | TPP + H+ + 3-Methyl-2-oxobutanoate <-> CO2 + 2-Methyl-1-hydroxypropyl-TPP | cytosol | 1.2.4.4 | app:CAP2UW1_1243 or stq:Spith_2022 or sta:STHERM_c19760 | -
3-methyl-2-oxobutanoate dehydrogenase, 2-Methyl-1-hydroxypropyl-ThPP transforming | 2-Methyl-1-hydroxypropyl-TPP + Lipoamide <-> TPP + S-(2-Methylpropionyl)-dihydrolipoamide | cytosol | 1.2.4.4 | app:CAP2UW1_1243 or stq:Spith_2022 or sta:STHERM_c19760 | -
(R)-Methylmalonyl-Coa Coa-Carbonylmutase | L-methylmalonyl-CoA <-> Succinyl-CoA | cytosol | 5.4.99.2 | osp:Odosp_1536 or osp:Odosp_1537 | -
Isovaleryl-Coa Dehydrogenase | Isovaleryl-CoA + FAD <-> FADH2 + Dimethylacryloyl-CoA | cytosol | 1.3.8.4, 1.3.99.10, 1.3.99.3 | lbj:LBJ_1648 | -
Beta-Methylcrotonyl-Coa Carboxylase | Dimethylacryloyl-CoA + ATP + H2CO3 -> 3-Methylglutaconyl-CoA + ADP + Phosphate + H+ | cytosol | 6.4.1.4 | nso:NIASO_10100 | -

Genes: app:CAP2UW1_1243, stq:Spith_2022, sta:STHERM_c19760, ddf:DEFDS_1228, bacq:DOE78_16710, osp:Odosp_1048, nso:NIASO_10100, osp:Odosp_2247, osp:Odosp_0693, osp:Odosp_1536, osp:Odosp_1537, lbj:LBJ_1648

Subsystem: Valine, leucine and isoleucine degradation